Model Exported from COBRA Toolbox (emilpaulitz/PCM), a genome-scale metabolic model of an organism or community that the file does not name: subsystems with one or two reactions (part 1 of 3)

1. L-glutamate:ferredoxin oxidoreductase (transaminating), EC 1.4.7.1
   alpha-Ketoglutarate, 2-Oxoglutarate + Glutamine + 2 H+, proton + 2 Reduced ferredoxin → 2 Glutamate + 2 Oxidized ferredoxin  (chloroplast)
   Genes: H0E87_013493 or H0E87_021630 or H0E87_026248 or H0E87_027285 or lcl_JACEGQ020000006.1_prot_KAH8506711.1_2776 or lcl_JACEGQ020000006.1_prot_KAH8506712.1_2777 or lcl_JACEGQ020000012.1_prot_KAH8492120.1_1304 or lcl_JACEGQ020000015.1_prot_KAH8487596.1_1406 or lcl_JACEGQ020000016.1_prot_KAH8485785.1_1174
Subsystem: MetaCyc:L-glutamate biosynthesis V

1. L-glutamate:ferredoxin oxidoreductase (transaminating), EC 1.4.7.1
   alpha-Ketoglutarate, 2-Oxoglutarate + Glutamine + 2 H+, proton + 2 Reduced ferredoxin → 2 Glutamate + 2 Oxidized ferredoxin  (chloroplast)
   Genes: H0E87_013493 or H0E87_021630 or H0E87_026248 or H0E87_027285 or lcl_JACEGQ020000006.1_prot_KAH8506711.1_2776 or lcl_JACEGQ020000006.1_prot_KAH8506712.1_2777 or lcl_JACEGQ020000012.1_prot_KAH8492120.1_1304 or lcl_JACEGQ020000015.1_prot_KAH8487596.1_1406 or lcl_JACEGQ020000016.1_prot_KAH8485785.1_1174
2. Gln synthetase, EC 6.3.1.2
   Adenosine 5-triphosphate + Ammonia + Glutamate → Adenosine 5-diphosphate + Orthophosphate + Glutamine + H+, proton  (chloroplast)
   Genes: H0E87_015195 or H0E87_018368 or lcl_JACEGQ020000004.1_prot_KAH8511404.1_1579 or lcl_JACEGQ020000005.1_prot_KAH8507980.1_927 or lcl_JACEGQ020000005.1_prot_KAH8507981.1_928 or lcl_JACEGQ020000007.1_prot_KAH8503068.1_888 or lcl_JACEGQ020000008.1_prot_KAH8499861.1_281 or lcl_JACEGQ020000012.1_prot_KAH8491931.1_1115 or lcl_JACEGQ020000012.1_prot_KAH8491932.1_1116 or lcl_JACEGQ020000015.1_prot_KAH8487443.1_1253 or lcl_JACEGQ020000017.1_prot_KAH8483178.1_256 or lcl_JACEGQ020000017.1_prot_KAH8483179.1_257
Subsystem: MetaCyc:ammonia assimilation cycle II

1. L-glutamate:ferredoxin oxidoreductase (transaminating), EC 1.4.7.1
   alpha-Ketoglutarate, 2-Oxoglutarate + Glutamine + 2 H+, proton + 2 Reduced ferredoxin → 2 Glutamate + 2 Oxidized ferredoxin  (chloroplast)
   Genes: H0E87_013493 or H0E87_021630 or H0E87_026248 or H0E87_027285 or lcl_JACEGQ020000006.1_prot_KAH8506711.1_2776 or lcl_JACEGQ020000006.1_prot_KAH8506712.1_2777 or lcl_JACEGQ020000012.1_prot_KAH8492120.1_1304 or lcl_JACEGQ020000015.1_prot_KAH8487596.1_1406 or lcl_JACEGQ020000016.1_prot_KAH8485785.1_1174
2. Gln synthetase, EC 6.3.1.2
   Adenosine 5-triphosphate + Ammonia + Glutamate → Adenosine 5-diphosphate + Orthophosphate + Glutamine + H+, proton  (chloroplast)
   Genes: H0E87_015195 or H0E87_018368 or lcl_JACEGQ020000004.1_prot_KAH8511404.1_1579 or lcl_JACEGQ020000005.1_prot_KAH8507980.1_927 or lcl_JACEGQ020000005.1_prot_KAH8507981.1_928 or lcl_JACEGQ020000007.1_prot_KAH8503068.1_888 or lcl_JACEGQ020000008.1_prot_KAH8499861.1_281 or lcl_JACEGQ020000012.1_prot_KAH8491931.1_1115 or lcl_JACEGQ020000012.1_prot_KAH8491932.1_1116 or lcl_JACEGQ020000015.1_prot_KAH8487443.1_1253 or lcl_JACEGQ020000017.1_prot_KAH8483178.1_256 or lcl_JACEGQ020000017.1_prot_KAH8483179.1_257
Subsystem: MetaCyc:glutamate-glutamine shuttle

1. 1,2-benzenediol:oxygen oxidoreductase, EC 1.10.3.1, 1.14.18.1
   O2, oxygen + 2 L-Tyrosine → 2 3,4-Dihydroxy-L-phenylalanine  (chloroplast)
   Genes: H0E87_000530 or H0E87_000550 or H0E87_000551 or H0E87_000554 or H0E87_000556 or H0E87_000558
Subsystem: Isoquinoline alkaloid biosynthesis

1. L-glutamate:NAD+ oxidoreductase (transaminating), EC 1.4.1.14
   Nicotinamide adenine dinucleotide - reduced + alpha-Ketoglutarate, 2-Oxoglutarate + Glutamine + H+, proton → Nicotinamide adenine dinucleotide + 2 Glutamate  (chloroplast)
   Genes: lcl_JACEGQ020000012.1_prot_KAH8492120.1_1304 or lcl_JACEGQ020000015.1_prot_KAH8487596.1_1406
Subsystem: MetaCyc:L-glutamate biosynthesis IV

1. L-glutamate:NAD+ oxidoreductase (transaminating), EC 1.4.1.14
   Nicotinamide adenine dinucleotide - reduced + alpha-Ketoglutarate, 2-Oxoglutarate + Glutamine + H+, proton → Nicotinamide adenine dinucleotide + 2 Glutamate  (chloroplast)
   Genes: lcl_JACEGQ020000012.1_prot_KAH8492120.1_1304 or lcl_JACEGQ020000015.1_prot_KAH8487596.1_1406
2. Gln synthetase, EC 6.3.1.2
   Adenosine 5-triphosphate + Ammonia + Glutamate → Adenosine 5-diphosphate + Orthophosphate + Glutamine + H+, proton  (chloroplast)
   Genes: H0E87_015195 or H0E87_018368 or lcl_JACEGQ020000004.1_prot_KAH8511404.1_1579 or lcl_JACEGQ020000005.1_prot_KAH8507980.1_927 or lcl_JACEGQ020000005.1_prot_KAH8507981.1_928 or lcl_JACEGQ020000007.1_prot_KAH8503068.1_888 or lcl_JACEGQ020000008.1_prot_KAH8499861.1_281 or lcl_JACEGQ020000012.1_prot_KAH8491931.1_1115 or lcl_JACEGQ020000012.1_prot_KAH8491932.1_1116 or lcl_JACEGQ020000015.1_prot_KAH8487443.1_1253 or lcl_JACEGQ020000017.1_prot_KAH8483178.1_256 or lcl_JACEGQ020000017.1_prot_KAH8483179.1_257
Subsystem: MetaCyc:ammonia assimilation cycle I

1. glutathione:NADP+ oxidoreductase, EC 1.8.1.7
   Nicotinamide adenine dinucleotide phosphate - reduced + H+, proton + Glutathione disulfide → Nicotinamide adenine dinucleotide phosphate + 2 Glutathione  (chloroplast)
   Genes: H0E87_026101
Subsystem: MetaCyc:glutathione-peroxide redox reactions

1. ATP:UMP phosphotransferase, EC 2.7.4.14, 2.7.4.22
   Adenosine 5-triphosphate + Uridine 5-phosphate ⇌ Adenosine 5-diphosphate + Uridine diphosphate  (chloroplast)
   Genes: H0E87_009918
2. ATP:UDP phosphotransferase, EC 2.7.4.6
   Adenosine 5-triphosphate + Uridine diphosphate → Adenosine 5-diphosphate + Uridine triphosphate  (chloroplast)
   Genes: H0E87_022232
Subsystem: MetaCyc:UTP and CTP de novo biosynthesis

1. L-serine ammonia-lyase, EC 4.3.1.19, 4.3.1.17
   Serine → Ammonia + Pyruvate  (chloroplast)
   Genes: H0E87_012822 or lcl_JACEGQ020000006.1_prot_KAH8505753.1_1818 or lcl_JACEGQ020000006.1_prot_KAH8505754.1_1819
Subsystem: MetaCyc:glycine degradation

1. acetaldehyde:NAD+ oxidoreductase, EC 1.2.1.3, 1.2.1.5
   H2O, water + Nicotinamide adenine dinucleotide + Acetaldehyde → Nicotinamide adenine dinucleotide - reduced + Acetate + 2 H+, proton  (chloroplast)
   Genes: H0E87_000373 or H0E87_010020
   Note: Imported from aragem model, gpr from Uniprot
2. Acetate:CoA ligase (AMP-forming), EC 6.2.1.1
   Adenosine 5-triphosphate + Coenzyme A + Acetate → Diphosphate, Pyrophosphate + Adenosine 5-monophosphate + [FA0705] CoA 2:0 [Acetyl coenzyme A]  (chloroplast)
   Genes: lcl_JACEGQ020000014.1_prot_KAH8489323.1_1542 or lcl_JACEGQ020000014.1_prot_KAH8489324.1_1543 or lcl_JACEGQ020000014.1_prot_KAH8489325.1_1544
Subsystem: MetaCyc:ethanol degradation II

1. L-glutamine amidohydrolase, EC 1.4.7.1, 2.6.1.85, 6.3.4.2, 6.3.5.5
   H2O, water + Glutamine → Ammonia + Glutamate  (chloroplast)
   Genes: H0E87_007055 or H0E87_013493 or H0E87_021630 or H0E87_026248 or H0E87_027285 or lcl_JACEGQ020000006.1_prot_KAH8506711.1_2776 or lcl_JACEGQ020000006.1_prot_KAH8506712.1_2777 or lcl_JACEGQ020000012.1_prot_KAH8492120.1_1304 or lcl_JACEGQ020000015.1_prot_KAH8487596.1_1406 or lcl_JACEGQ020000016.1_prot_KAH8485785.1_1174
Subsystem: MetaCyc:L-glutamine degradation I

1. L-alanine:2-oxoglutarate aminotransferase, EC 2.6.1.2
   alpha-Ketoglutarate, 2-Oxoglutarate + L-Alanine ⇌ Pyruvate + Glutamate  (chloroplast)
   Genes: lcl_JACEGQ020000010.1_prot_KAH8495334.1_426 or lcl_JACEGQ020000010.1_prot_KAH8495335.1_427
Subsystem: MetaCyc:L-alanine biosynthesis II

1. L-alanine:2-oxoglutarate aminotransferase, EC 2.6.1.2
   alpha-Ketoglutarate, 2-Oxoglutarate + L-Alanine ⇌ Pyruvate + Glutamate  (chloroplast)
   Genes: lcl_JACEGQ020000010.1_prot_KAH8495334.1_426 or lcl_JACEGQ020000010.1_prot_KAH8495335.1_427
2. L-glutamate:NAD+ oxidoreductase (deaminating), EC 1.4.1.14, 1.4.1.2, 1.4.1.3
   H2O, water + Nicotinamide adenine dinucleotide + Glutamate ⇌ Nicotinamide adenine dinucleotide - reduced + Ammonia + alpha-Ketoglutarate, 2-Oxoglutarate + H+, proton  (chloroplast)
   Genes: lcl_JACEGQ020000012.1_prot_KAH8492120.1_1304 or lcl_JACEGQ020000015.1_prot_KAH8487596.1_1406
   Note: Imported from aragem model, gpr from Uniprot
Subsystem: MetaCyc:L-alanine degradation II (to D-lactate)

1. L-alanine:2-oxoglutarate aminotransferase, EC 2.6.1.2
   alpha-Ketoglutarate, 2-Oxoglutarate + L-Alanine ⇌ Pyruvate + Glutamate  (chloroplast)
   Genes: lcl_JACEGQ020000010.1_prot_KAH8495334.1_426 or lcl_JACEGQ020000010.1_prot_KAH8495335.1_427
Subsystem: MetaCyc:L-alanine degradation III

1. superoxide:superoxide oxidoreductase, EC 1.15.1.1
   2 H+, proton + 2 Superoxide ⇌ O2, oxygen + Hydrogen peroxide  (chloroplast)
   Genes: H0E87_007840 or H0E87_018133 or H0E87_025531
Subsystem: MetaCyc:reactive oxygen species degradation

1. superoxide:superoxide oxidoreductase, EC 1.15.1.1
   2 H+, proton + 2 Superoxide ⇌ O2, oxygen + Hydrogen peroxide  (chloroplast)
   Genes: H0E87_007840 or H0E87_018133 or H0E87_025531
Subsystem: MetaCyc:superoxide radicals degradation

1. (S)-malate:NAD+ oxidoreductase, EC 1.1.1.37
   Nicotinamide adenine dinucleotide + Malate ⇌ Nicotinamide adenine dinucleotide - reduced + Oxaloacetate + H+, proton  (chloroplast)
   Genes: H0E87_008624 or H0E87_028036 or H0E87_028037
Subsystem: MetaCyc:malate-oxaloacetate shuttle I

1. (S)-malate:NAD+ oxidoreductase, EC 1.1.1.37
   Nicotinamide adenine dinucleotide + Malate ⇌ Nicotinamide adenine dinucleotide - reduced + Oxaloacetate + H+, proton  (chloroplast)
   Genes: H0E87_008624 or H0E87_028036 or H0E87_028037
2. (S)-malate:NADP+ oxidoreductase, EC 1.1.1.82
   Nicotinamide adenine dinucleotide phosphate + Malate ⇌ Nicotinamide adenine dinucleotide phosphate - reduced + Oxaloacetate + H+, proton  (chloroplast)
   Genes: lcl_JACEGQ020000008.1_prot_KAH8501809.1_2229 or lcl_JACEGQ020000008.1_prot_KAH8501810.1_2230
Subsystem: MetaCyc:malate-oxaloacetate shuttle II

1. L-Aspartate:2-oxoglutarate aminotransferase, EC 2.6.1.1
   alpha-Ketoglutarate, 2-Oxoglutarate + Aspartate ⇌ Glutamate + Oxaloacetate  (chloroplast)
   Genes: H0E87_011543 or H0E87_011697 or lcl_JACEGQ020000006.1_prot_KAH8503937.1_2 or lcl_JACEGQ020000006.1_prot_KAH8504135.1_200
Subsystem: MetaCyc:L-aspartate biosynthesis

1. L-Aspartate:2-oxoglutarate aminotransferase, EC 2.6.1.1
   alpha-Ketoglutarate, 2-Oxoglutarate + Aspartate ⇌ Glutamate + Oxaloacetate  (chloroplast)
   Genes: H0E87_011543 or H0E87_011697 or lcl_JACEGQ020000006.1_prot_KAH8503937.1_2 or lcl_JACEGQ020000006.1_prot_KAH8504135.1_200
Subsystem: MetaCyc:L-aspartate degradation I

1. ATP:L-aspartate 4-phosphotransferase, EC 2.7.2.4
   Adenosine 5-triphosphate + Aspartate → Adenosine 5-diphosphate + Aspartyl-4-phosphate  (chloroplast)
   Genes: H0E87_005605 or H0E87_022540 or H0E87_024858 or H0E87_030600 or lcl_JACEGQ020000002.1_prot_KAH8517749.1_2819 or lcl_JACEGQ020000002.1_prot_KAH8517750.1_2820 or lcl_JACEGQ020000013.1_prot_KAH8490052.1_1115 or lcl_JACEGQ020000014.1_prot_KAH8489396.1_1615 or lcl_JACEGQ020000014.1_prot_KAH8489397.1_1616 or lcl_JACEGQ020000019.1_prot_KAH8480401.1_497
2. L-Aspartate-4-semialdehyde:NADP+ oxidoreductase (phosphorylating), EC 1.2.1.11
   Nicotinamide adenine dinucleotide phosphate + Orthophosphate + Aspartate 4-semialdehyde ⇌ Nicotinamide adenine dinucleotide phosphate - reduced + H+, proton + Aspartyl-4-phosphate  (chloroplast)
   Genes: H0E87_015708
Subsystem: MetaCyc:L-homoserine biosynthesis

1. ATP:CMP phosphotransferase, EC 2.7.4.14, 2.7.4.25
   Adenosine 5-triphosphate + Cytidine 5-monophosphate ⇌ Adenosine 5-diphosphate + CDP  (chloroplast)
   Note: Imported from aragem model, gpr from Uniprot
2. ATP:CDP phosphotransferase, EC 2.7.4.6
   Adenosine 5-triphosphate + CDP → Adenosine 5-diphosphate + Cytidine triphosphate  (chloroplast)
   Genes: H0E87_022232
Subsystem: MetaCyc:CMP phosphorylation

1. L-arogenate:NADP+ oxidoreductase, EC 1.3.1.78
   Nicotinamide adenine dinucleotide phosphate + Arogenate → Nicotinamide adenine dinucleotide phosphate - reduced + CO2, carbon dioxide + L-Tyrosine  (chloroplast)
   Genes: H0E87_002019
2. Chorismate pyruvatemutase, EC 5.4.99.5
   Chorismate ⇌ Prephenate  (chloroplast)
   Genes: H0E87_019370 or H0E87_028138
Subsystem: MetaCyc:L-tyrosine biosynthesis II

1. sn-Glycerol-3-phosphate:NAD+ 2-oxidoreductase, EC 1.1.1.8
   Nicotinamide adenine dinucleotide - reduced + H+, proton + Dihydroxyacetone phosphate → Nicotinamide adenine dinucleotide + sn-Glycerol 3-phosphate  (chloroplast)
   Genes: H0E87_023709 or lcl_JACEGQ020000013.1_prot_KAH8491684.1_1037 or lcl_JACEGQ020000013.1_prot_KAH8491685.1_1038
Subsystem: MetaCyc:glycerol-3-phosphate shuttle

1. L-glutamate:L-cysteine gamma-ligase (ADP-forming), EC 6.3.2.2
   Adenosine 5-triphosphate + Glutamate + Cysteine → Adenosine 5-diphosphate + Orthophosphate + gamma-L-Glutamyl-L-cysteine  (chloroplast)
   Genes: H0E87_002836 or H0E87_006634 or lcl_JACEGQ020000003.1_prot_KAH8513440.1_1125
2. gamma-L-glutamyl-L-cysteine:glycine ligase (ADP-forming), EC 6.3.2.3
   Adenosine 5-triphosphate + Glycine + gamma-L-Glutamyl-L-cysteine → Adenosine 5-diphosphate + Orthophosphate + Glutathione + 2 H+, proton  (chloroplast)
   Genes: H0E87_023205
   Note: Imported from aragem model, gpr from Uniprot
Subsystem: MetaCyc:glutathione biosynthesis

1. O3-acetyl-L-serine:hydrogen-sulfide 2-amino-2-carboxyethyltransferase;, EC 2.5.1.47
   Hydrosulfide + O-Acetyl-L-serine → Acetate + Cysteine  (chloroplast)
   Genes: H0E87_022749 or H0E87_031241
Subsystem: MetaCyc:L-cysteine biosynthesis I

1. 3-hydroxypropanoate:NAD+ oxidoreductase, EC 1.1.1.59
   Nicotinamide adenine dinucleotide + 3-Hydroxypropanoate ⇌ Nicotinamide adenine dinucleotide - reduced + H+, proton + 3-Oxopropanoate  (chloroplast)
   Note: Evidence and GPR from Uniprot or BRENDA
2. Propanoate:CoA ligase (AMP-forming), EC 6.2.1.1
   Adenosine 5-triphosphate + Coenzyme A + 4 H+, proton + Propanoate → Diphosphate, Pyrophosphate + Adenosine 5-monophosphate + Propanoyl-CoA  (chloroplast)
   Genes: lcl_JACEGQ020000014.1_prot_KAH8489323.1_1542 or lcl_JACEGQ020000014.1_prot_KAH8489324.1_1543 or lcl_JACEGQ020000014.1_prot_KAH8489325.1_1544
Subsystem: MetaCyc:beta-alanine biosynthesis II

1. D-Fructose 6-phosphate:D-glyceraldehyde-3-phosphate glycolaldehyde transferase, EC 2.2.1.1
   D-Fructose 6-phosphate + Glyceraldehyde 3-phosphate ⇌ 2 H+, proton + Xylulose 5-phosphate + Erythrose 4-phosphate  (chloroplast)
   Genes: H0E87_004862 or H0E87_019839 or H0E87_024213 or lcl_JACEGQ020000002.1_prot_KAH8516668.1_1779 or lcl_JACEGQ020000014.1_prot_KAH8488457.1_676
2. D-Ribulose-5-phosphate 3-epimerase, EC 5.1.3.1
   Ribulose 5-phosphate ⇌ Xylulose 5-phosphate  (chloroplast)
   Genes: H0E87_025914 or lcl_JACEGQ020000015.1_prot_KAH8487119.1_929 or lcl_JACEGQ020000015.1_prot_KAH8487120.1_930
Subsystem: MetaCyc:pentose phosphate pathway (non-oxidative branch) I

1. ATP:dADP phosphotransferase, EC 2.7.4.6
   Adenosine 5-triphosphate + dADP → Adenosine 5-diphosphate + dATP  (chloroplast)
   Genes: H0E87_022232
Subsystem: MetaCyc:adenosine deoxyribonucleotides de novo biosynthesis I

1. Ferredoxin:NADP+ oxidoreductase, EC 1.18.1.2
   Nicotinamide adenine dinucleotide phosphate + H+, proton + 2 Reduced ferredoxin ⇌ Nicotinamide adenine dinucleotide phosphate - reduced + 2 Oxidized ferredoxin  (chloroplast)
   Genes: lcl_JACEGQ020000007.1_prot_KAH8503198.1_1018 and (lcl_JACEGQ020000005.1_prot_KAH8508240.1_1187 or lcl_JACEGQ020000005.1_prot_KAH8508241.1_1188 or lcl_JACEGQ020000005.1_prot_KAH8508242.1_1189 or lcl_JACEGQ020000007.1_prot_KAH8503197.1_1017 or lcl_JACEGQ020000007.1_prot_KAH8503198.1_1018)
Subsystem: MetaCyc:photosynthesis light reactions I (plastocyanin)

1. prephenate hydro-lyase (decarboxylating; phenylpyruvate-forming), EC 4.2.1.91, 4.2.1.51
   H+, proton + Prephenate ⇌ H2O, water + CO2, carbon dioxide + Phenylpyruvate  (chloroplast)
   Genes: H0E87_017013 or lcl_JACEGQ020000008.1_prot_KAH8499907.1_328 or lcl_JACEGQ020000008.1_prot_KAH8499908.1_327
Subsystem: MetaCyc:L-phenylalanine biosynthesis III (cytosolic, plants)

1. ATP:carbamate phosphotransferase, EC 6.3.5.5
   Adenosine 5-triphosphate + Carbamate ⇌ Adenosine 5-diphosphate + H+, proton + Carbamoyl phosphate  (chloroplast)
   Genes: H0E87_007055 or lcl_JACEGQ020000001.1_prot_KAH8521342.1_3310 or lcl_JACEGQ020000010.1_prot_KAH8495099.1_191 or lcl_JACEGQ020000010.1_prot_KAH8495100.1_192
2. Carbamoyl-phosphate:L-ornithine carbamoyltransferase, EC 2.1.3.3
   L-Ornithine + Carbamoyl phosphate ⇌ Orthophosphate + L-Citrulline  (chloroplast)
   Genes: H0E87_011291
Subsystem: MetaCyc:L-citrulline degradation

1. H-Ser kinase, EC 2.7.1.39
   Adenosine 5-triphosphate + Homoserine → Adenosine 5-diphosphate + H+, proton + O-Phosphohomoserine  (chloroplast)
   Genes: H0E87_007914 or H0E87_016862
2. O-phospho-L-homoserine phosphate-lyase (adding water;L-threonine-forming), EC 4.2.3.1
   H2O, water + O-Phosphohomoserine → Orthophosphate + L-Threonine  (chloroplast)
   Genes: H0E87_002036 or H0E87_007414 or lcl_JACEGQ020000001.1_prot_KAH8520826.1_2794 or lcl_JACEGQ020000003.1_prot_KAH8514565.1_2250
Subsystem: MetaCyc:L-threonine biosynthesis

1. Phosphoenolpyruvate:D-erythrose-4-phosphate C-(1-carboxyvinyl)transferase (phosphate hydrolysing, 2-carboxy-2-oxoethyl-forming), EC 2.5.1.54
   H2O, water + Phosphoenolpyruvate + Erythrose 4-phosphate ⇌ Orthophosphate + 3-Deoxy-D-arabino-heptulosonate-7-phosphate  (chloroplast)
   Genes: H0E87_002425 or H0E87_004489 or H0E87_010050 or H0E87_010764 or H0E87_014168 or lcl_JACEGQ020000001.1_prot_KAH8521374.1_3342 or lcl_JACEGQ020000002.1_prot_KAH8516108.1_1219 or lcl_JACEGQ020000005.1_prot_KAH8507744.1_691 or lcl_JACEGQ020000005.1_prot_KAH8507745.1_692
2. 2-Dehydro-3-deoxy-D-arabino-heptonate 7-phosphate phosphate-lyase (cyclyzing), EC 4.2.3.4
   3-Deoxy-D-arabino-heptulosonate-7-phosphate → Orthophosphate + 3-Dehydroquinate  (chloroplast)
   Genes: H0E87_010368 or lcl_JACEGQ020000005.1_prot_KAH8508217.1_1164 or lcl_JACEGQ020000005.1_prot_KAH8508218.1_1165
Subsystem: MetaCyc:3-dehydroquinate biosynthesis I

1. alpha-D-Glucose 6-phosphate ketol-isomerase, EC 5.3.1.9
   alpha-D-Glucose 6-phosphate ⇌ D-Fructose 6-phosphate  (chloroplast)
   Genes: H0E87_004525
2. D-mannose-6-phosphate aldose-ketose-isomerase, EC 5.3.1.8
   2 H+, proton + D-Mannose 6-phosphate → D-Fructose 6-phosphate  (chloroplast)
   Genes: Potri.004G099100 or Potri.017G115500
   Note: Evidence and GPR from Uniprot or BRENDA
Subsystem: MetaCyc:GDP-mannose biosynthesis

1. 3-dehydroquinate hydro-lyase, EC 4.2.1.10
   3-Dehydroquinate ⇌ H2O, water + 3-Dehydroshikimate  (chloroplast)
Subsystem: MetaCyc:gallate biosynthesis

1. (spontaneous)
   L-glutamic ⇌ H2O, water + H+, proton + (S)-1-pyrroline-5-carboxylate  (chloroplast)
Subsystem: MetaCyc:L-proline biosynthesis I (from L-glutamate)

1. (spontaneous)
   L-glutamic ⇌ H2O, water + H+, proton + (S)-1-pyrroline-5-carboxylate  (chloroplast)
2. L-ornithine:2-oxo-acid aminotransferase, EC 2.6.1.13
   alpha-Ketoglutarate, 2-Oxoglutarate + L-Ornithine + H+, proton ⇌ Glutamate + L-glutamic  (chloroplast)
   Note: Evidence and GPR from Uniprot or BRENDA
Subsystem: MetaCyc:L-proline biosynthesis III (from L-ornithine)

1. (spontaneous)
   L-glutamic ⇌ H2O, water + H+, proton + (S)-1-pyrroline-5-carboxylate  (chloroplast)
Subsystem: MetaCyc:L-proline degradation I

1. O3-Acetyl-L-serine acetate-lyase (adding hydrogen sulfide), EC 2.5.1.47
   O-Acetyl-L-serine + Hydrogen selenide → Acetate + H+, proton + L-Selenocysteine  (chloroplast)
   Genes: H0E87_022749 or H0E87_031241
2. 5-methyltetrahydropteroyltri-L-glutamate:L-selenohomocysteine Se-methyltransferase, EC 2.1.1.14
   5-Methyltetrahydropteroyltri-L-glutamate + Selenohomocysteine → Tetrahydropteroyltri-L-glutamate + L-Selenomethionine  (chloroplast)
   Genes: H0E87_008036 or H0E87_016986 or lcl_JACEGQ020000004.1_prot_KAH8510324.1_498 or lcl_JACEGQ020000009.1_prot_KAH8497906.1_218 or lcl_JACEGQ020000013.1_prot_KAH8491351.1_703 or lcl_JACEGQ020000019.1_prot_KAH8480806.1_902
Subsystem: MetaCyc:seleno-amino acid biosynthesis (plants)

1. carotenoid beta-end group lyase (decyclizing), EC 5.5.1.19
   Lycopene → gamma-carotene  (chloroplast)
   Genes: lcl_JACEGQ020000006.1_prot_KAH8506659.1_2724 or lcl_JACEGQ020000006.1_prot_KAH8506660.1_2725 or lcl_JACEGQ020000016.1_prot_KAH8485742.1_1131 or lcl_JACEGQ020000016.1_prot_KAH8485748.1_1137 or lcl_JACEGQ020000016.1_prot_KAH8486185.1_1574
2. carotenoid beta-end group lyase (decyclizing), EC 5.5.1.19
   gamma-carotene → beta-Carotene  (chloroplast)
   Genes: lcl_JACEGQ020000006.1_prot_KAH8506659.1_2724 or lcl_JACEGQ020000006.1_prot_KAH8506660.1_2725 or lcl_JACEGQ020000016.1_prot_KAH8485742.1_1131 or lcl_JACEGQ020000016.1_prot_KAH8485748.1_1137 or lcl_JACEGQ020000016.1_prot_KAH8486185.1_1574
Subsystem: MetaCyc:beta-carotene biosynthesis

1. 5-Methyltetrahydropteroyltri-L-glutamate:L-homocysteine S-methyltransferase, EC 2.1.1.14
   Homocysteine + 5-Methyltetrahydropteroyltri-L-glutamate → L-Methionine + Tetrahydropteroyltri-L-glutamate  (chloroplast)
   Genes: H0E87_008036 or H0E87_016986 or lcl_JACEGQ020000004.1_prot_KAH8510324.1_498 or lcl_JACEGQ020000009.1_prot_KAH8497906.1_218 or lcl_JACEGQ020000013.1_prot_KAH8491351.1_703 or lcl_JACEGQ020000019.1_prot_KAH8480806.1_902
2. H-Ser kinase, EC 2.7.1.39
   Adenosine 5-triphosphate + Homoserine → Adenosine 5-diphosphate + H+, proton + O-Phosphohomoserine  (chloroplast)
   Genes: H0E87_007914 or H0E87_016862
Subsystem: MetaCyc:L-methionine biosynthesis II

1. S-adenosyl-L-homocysteine hydrolase, EC 3.13.2.1
   H2O, water + Adenosylhomocysteine → Homocysteine + Adenosine  (chloroplast)
   Genes: Potri.001G320500 or Potri.017G059400
   Note: Evidence and GPR from Uniprot or BRENDA
2. 5-Methyltetrahydropteroyltri-L-glutamate:L-homocysteine S-methyltransferase, EC 2.1.1.14
   Homocysteine + 5-Methyltetrahydropteroyltri-L-glutamate → L-Methionine + Tetrahydropteroyltri-L-glutamate  (chloroplast)
   Genes: H0E87_008036 or H0E87_016986 or lcl_JACEGQ020000004.1_prot_KAH8510324.1_498 or lcl_JACEGQ020000009.1_prot_KAH8497906.1_218 or lcl_JACEGQ020000013.1_prot_KAH8491351.1_703 or lcl_JACEGQ020000019.1_prot_KAH8480806.1_902
Subsystem: MetaCyc:S-adenosyl-L-methionine salvage II

1. zeaxanthin,NADH:oxygen oxidoreductase, EC 1.14.15.21
   O2, oxygen + 2 H+, proton + 2 Reduced ferredoxin + Zeaxanthin → H2O, water + 2 Oxidized ferredoxin + Antheraxanthin  (chloroplast)
   Genes: H0E87_010568 or H0E87_014588
2. zeaxanthin,NADH:oxygen oxidoreductase, EC 1.14.15.21
   O2, oxygen + 2 H+, proton + 2 Reduced ferredoxin + Antheraxanthin → H2O, water + 2 Oxidized ferredoxin + Violaxanthin  (chloroplast)
   Genes: H0E87_010568 or H0E87_014588
Subsystem: MetaCyc:violaxanthin, antheraxanthin and zeaxanthin interconversion

1. violaxanthin-neoxanthin isomerase (epoxide-opening), EC 5.3.99.9
   Violaxanthin ⇌ neoxanthin  (chloroplast)
2. rxn04758, EC 1.14.15.24
   neoxanthin ⇌ 9'-cis-Neoxanthin  (chloroplast)
   Genes: lcl_JACEGQ020000001.1_prot_KAH8522019.1_3987 or lcl_JACEGQ020000004.1_prot_KAH8511531.1_1706 or lcl_JACEGQ020000017.1_prot_KAH8483036.1_114 or lcl_JACEGQ020000017.1_prot_KAH8483037.1_115 or lcl_JACEGQ020000017.1_prot_KAH8483038.1_116 or lcl_JACEGQ020000017.1_prot_KAH8483039.1_117 or lcl_JACEGQ020000017.1_prot_KAH8483041.1_118
Subsystem: MetaCyc:neoxanthin biosynthesis

1. 9'-cis-Neoxanthin:9-cis-epoxycarotenoid dioxygenase, EC 1.13.11.51
   O2, oxygen + 9'-cis-Neoxanthin ⇌ Xanthoxin + C25-Allenic-apo-aldehyde  (chloroplast)
   Genes: H0E87_000501 or H0E87_006224
Subsystem: MetaCyc:abscisic acid biosynthesis

1. beta-carotene,reduced ferredoxin [iron-sulfur] cluster:oxygen 3-oxidoreductase, EC 1.14.15.24
   O2, oxygen + 2 H+, proton + 2 Reduced ferredoxin + beta-Carotene → H2O, water + 2 Oxidized ferredoxin + beta-Cryptoxanthin  (chloroplast)
   Genes: lcl_JACEGQ020000001.1_prot_KAH8522019.1_3987 or lcl_JACEGQ020000004.1_prot_KAH8511531.1_1706 or lcl_JACEGQ020000017.1_prot_KAH8483036.1_114 or lcl_JACEGQ020000017.1_prot_KAH8483037.1_115 or lcl_JACEGQ020000017.1_prot_KAH8483038.1_116 or lcl_JACEGQ020000017.1_prot_KAH8483039.1_117 or lcl_JACEGQ020000017.1_prot_KAH8483041.1_118
2. beta-cryptoxanthin,reduced ferredoxin [iron-sulfur] cluster:oxygen 3-oxidoreductase, EC 1.14.15.24
   O2, oxygen + 2 H+, proton + 2 Reduced ferredoxin + beta-Cryptoxanthin → H2O, water + 2 Oxidized ferredoxin + Zeaxanthin  (chloroplast)
   Genes: lcl_JACEGQ020000001.1_prot_KAH8522019.1_3987 or lcl_JACEGQ020000004.1_prot_KAH8511531.1_1706 or lcl_JACEGQ020000017.1_prot_KAH8483036.1_114 or lcl_JACEGQ020000017.1_prot_KAH8483037.1_115 or lcl_JACEGQ020000017.1_prot_KAH8483038.1_116 or lcl_JACEGQ020000017.1_prot_KAH8483039.1_117 or lcl_JACEGQ020000017.1_prot_KAH8483041.1_118
Subsystem: MetaCyc:zeaxanthin biosynthesis

1. Phosphoglucomutase, EC 5.4.2.2
   beta-D-glucose 6-phosphate ⇌ Glucose 1-phosphate  (chloroplast)
   Genes: H0E87_021883 or H0E87_025406 or lcl_JACEGQ020000008.1_prot_KAH8500608.1_1028 or lcl_JACEGQ020000008.1_prot_KAH8500609.1_1029 or lcl_JACEGQ020000010.1_prot_KAH8495999.1_1091 or lcl_JACEGQ020000012.1_prot_KAH8492490.1_157 or lcl_JACEGQ020000015.1_prot_KAH8486384.1_194
2. alpha-D-glucose 1,6-phosphomutase, EC 5.4.2.2
   2 H+, proton + Glucose 1-phosphate ⇌ D-Glucose 6-phosphate  (chloroplast)
   Genes: H0E87_021883 or H0E87_025406 or lcl_JACEGQ020000012.1_prot_KAH8492490.1_157 or lcl_JACEGQ020000015.1_prot_KAH8486384.1_194
Subsystem: MetaCyc:UDP-alpha-D-glucose biosynthesis

1. L-ascorbate peroxidase, EC 1.11.1.11
   Hydrogen peroxide + 2 Ascorbate → 2 H2O, water + 2 Monodehydroascorbate  (chloroplast)
   Genes: H0E87_004346 or H0E87_010899 or lcl_JACEGQ020000002.1_prot_KAH8515888.1_999 or lcl_JACEGQ020000005.1_prot_KAH8508930.1_1877
Subsystem: MetaCyc:ascorbate glutathione cycle

1. carbonate hydro-lyase (carbon-dioxide-forming), EC 4.2.1.1
   H+, proton + Bicarbonate ⇌ H2O, water + CO2, carbon dioxide  (chloroplast)
Subsystem: MetaCyc:CO2 fixation into oxaloacetate (anaplerotic)

1. carbonate hydro-lyase (carbon-dioxide-forming), EC 4.2.1.1
   H+, proton + Bicarbonate ⇌ H2O, water + CO2, carbon dioxide  (chloroplast)
2. carbamate hydro-lyase;, EC 4.2.1.104
   H+, proton + Bicarbonate + Cyanate → CO2, carbon dioxide + Carbamate  (chloroplast)
   Genes: Potri.010G068200
   Note: Evidence and GPR from Uniprot or BRENDA
Subsystem: MetaCyc:cyanate degradation

1. ATP sulfurylase, EC 2.7.7.4
   Adenosine 5-triphosphate + Sulfate + H+, proton → Diphosphate, Pyrophosphate + Adenosine 5-phosphosulfate  (chloroplast)
   Genes: H0E87_003866 or H0E87_011357 or H0E87_018765
2. ATP:adenylylsulfate 3'-phosphotransferase, EC 2.7.1.25
   Adenosine 5-triphosphate + 3 H+, proton + Adenosine 5-phosphosulfate → Adenosine 5-diphosphate + 3'-Phosphoadenylyl sulfate  (chloroplast)
   Genes: H0E87_001279
   Note: Imported from aragem model, gpr from Uniprot
Subsystem: MetaCyc:sulfate activation for sulfonation

1. CBP synthase, EC 6.3.5.5
   H2O, water + 2 Adenosine 5-triphosphate + Glutamine + Bicarbonate → 2 Adenosine 5-diphosphate + Orthophosphate + Glutamate + 2 H+, proton + Carbamoyl phosphate  (chloroplast)
   Genes: (lcl_JACEGQ020000010.1_prot_KAH8495099.1_191 or lcl_JACEGQ020000010.1_prot_KAH8495100.1_192) and lcl_JACEGQ020000001.1_prot_KAH8521342.1_3310
Subsystem: UMP synthesis

1. Gln synthetase, EC 6.3.1.2
   Adenosine 5-triphosphate + Ammonia + Glutamate → Adenosine 5-diphosphate + Orthophosphate + Glutamine + H+, proton  (chloroplast)
   Genes: H0E87_015195 or H0E87_018368 or lcl_JACEGQ020000004.1_prot_KAH8511404.1_1579 or lcl_JACEGQ020000005.1_prot_KAH8507980.1_927 or lcl_JACEGQ020000005.1_prot_KAH8507981.1_928 or lcl_JACEGQ020000007.1_prot_KAH8503068.1_888 or lcl_JACEGQ020000008.1_prot_KAH8499861.1_281 or lcl_JACEGQ020000012.1_prot_KAH8491931.1_1115 or lcl_JACEGQ020000012.1_prot_KAH8491932.1_1116 or lcl_JACEGQ020000015.1_prot_KAH8487443.1_1253 or lcl_JACEGQ020000017.1_prot_KAH8483178.1_256 or lcl_JACEGQ020000017.1_prot_KAH8483179.1_257
Subsystem: MetaCyc:L-glutamine biosynthesis I

1. Gln synthetase, EC 6.3.1.2
   Adenosine 5-triphosphate + Ammonia + Glutamate → Adenosine 5-diphosphate + Orthophosphate + Glutamine + H+, proton  (chloroplast)
   Genes: H0E87_015195 or H0E87_018368 or lcl_JACEGQ020000004.1_prot_KAH8511404.1_1579 or lcl_JACEGQ020000005.1_prot_KAH8507980.1_927 or lcl_JACEGQ020000005.1_prot_KAH8507981.1_928 or lcl_JACEGQ020000007.1_prot_KAH8503068.1_888 or lcl_JACEGQ020000008.1_prot_KAH8499861.1_281 or lcl_JACEGQ020000012.1_prot_KAH8491931.1_1115 or lcl_JACEGQ020000012.1_prot_KAH8491932.1_1116 or lcl_JACEGQ020000015.1_prot_KAH8487443.1_1253 or lcl_JACEGQ020000017.1_prot_KAH8483178.1_256 or lcl_JACEGQ020000017.1_prot_KAH8483179.1_257
Subsystem: glutamine synthesis

1. For dehydrogenase, EC 1.2.1.2
   Nicotinamide adenine dinucleotide - reduced + CO2, carbon dioxide ⇌ Nicotinamide adenine dinucleotide + Formate  (chloroplast)
   Genes: lcl_JACEGQ020000014.1_prot_KAH8489589.1_1808 or lcl_JACEGQ020000014.1_prot_KAH8489590.1_1809 or lcl_JACEGQ020000014.1_prot_KAH8489591.1_1810 or lcl_JACEGQ020000014.1_prot_KAH8489592.1_1811
2. For-THF ligase, EC 6.3.4.3
   Adenosine 5-triphosphate + Formate + 5,6,7,8-Tetrahydrofolate → Adenosine 5-diphosphate + Orthophosphate + 10-Formyltetrahydrofolate  (chloroplast)
   Genes: lcl_JACEGQ020000001.1_prot_KAH8522943.1_4912 or lcl_JACEGQ020000003.1_prot_KAH8512423.1_108 or lcl_JACEGQ020000003.1_prot_KAH8512424.1_109 or lcl_JACEGQ020000003.1_prot_KAH8512425.1_110
Subsystem: THF recycling

1. Fd-NO2 reductase, EC 1.7.7.1
   8 H+, proton + Nitrite + 6 Reduced ferredoxin → 2 H2O, water + Ammonia + 6 Oxidized ferredoxin  (chloroplast)
   Genes: H0E87_008406 or lcl_JACEGQ020000004.1_prot_KAH8510857.1_1031
Subsystem: MetaCyc:nitrate reduction II (assimilatory)

1. Fd-NO2 reductase, EC 1.7.7.1
   8 H+, proton + Nitrite + 6 Reduced ferredoxin → 2 H2O, water + Ammonia + 6 Oxidized ferredoxin  (chloroplast)
   Genes: H0E87_008406 or lcl_JACEGQ020000004.1_prot_KAH8510857.1_1031
Subsystem: nitrate assimilation

1. inorganic PPiase, EC 3.6.1.1
   H2O, water + Diphosphate, Pyrophosphate → 2 Orthophosphate + H+, proton  (chloroplast)
   Genes: H0E87_001331
Subsystem: pyrophosphate recycling

1. Quinolinate synthase, EC 2.5.1.72
   Dihydroxyacetone phosphate + iminoaspartate → 2 H2O, water + Orthophosphate + H+, proton + quinolinate  (chloroplast)
   Genes: H0E87_025740
2. quinolinic acid phosphoribosyltransferase, EC 2.4.2.19
   2 H+, proton + 5-Phosphoribosyl 1-pyrophosphate + quinolinate → CO2, carbon dioxide + Diphosphate, Pyrophosphate + Nicotinic acid ribonucleotide  (chloroplast)
   Genes: H0E87_015763 or lcl_JACEGQ020000008.1_prot_KAH8500652.1_1072 or lcl_JACEGQ020000008.1_prot_KAH8500654.1_1074
Subsystem: NAD synthesis

1. R5P diphosphokinase, EC 2.7.6.1
   Adenosine 5-triphosphate + D-Ribose 5-phosphate → Adenosine 5-monophosphate + H+, proton + 5-Phosphoribosyl 1-pyrophosphate  (chloroplast)
   Genes: H0E87_002470 or H0E87_006982 or H0E87_025139 or lcl_JACEGQ020000001.1_prot_KAH8521446.1_3414 or lcl_JACEGQ020000003.1_prot_KAH8513946.1_1631 or lcl_JACEGQ020000003.1_prot_KAH8513947.1_1632 or lcl_JACEGQ020000010.1_prot_KAH8495332.1_424 or lcl_JACEGQ020000010.1_prot_KAH8495333.1_425 or lcl_JACEGQ020000014.1_prot_KAH8489803.1_2022 or lcl_JACEGQ020000014.1_prot_KAH8489804.1_2023
Subsystem: PRPP synthesis

1. Ribokinase, EC 2.7.1.15
   Adenosine 5-triphosphate + D-Ribose → Adenosine 5-diphosphate + H+, proton + D-Ribose 5-phosphate  (chloroplast)
   Genes: lcl_JACEGQ020000011.1_prot_KAH8494313.1_1064
Subsystem: ADN salvage

1. Pyr dehydrogenase, EC 1.2.4.1
   (R)-N6-lipoyl-L-lysyl-[protein] + 2-(alpha-Hydroxyethyl)thiamine diphosphate → ThPP, Thiamine pyrophosphate + (R)-N6-(S8-acetyldihydrolipoyl)-L-lysine residue  (chloroplast)
   Genes: H0E87_005121 or H0E87_018438 or H0E87_028245 or lcl_JACEGQ020000002.1_prot_KAH8517044.1_2155 or lcl_JACEGQ020000002.1_prot_KAH8517045.1_2156 or lcl_JACEGQ020000017.1_prot_KAH8483754.1_833 or lcl_JACEGQ020000017.1_prot_KAH8483755.1_834
2. DHL acetyltransferase, EC 2.3.1.12
   Coenzyme A + (R)-N6-(S8-acetyldihydrolipoyl)-L-lysine residue ⇌ [FA0705] CoA 2:0 [Acetyl coenzyme A] + (R)-N6-dihydrolipoyl-L-lysyl-(protein)  (chloroplast)
   Genes: H0E87_030501
Subsystem: pyruvate decarboxylation

1. UDPG epimerase, EC 5.1.3.2
   UDP-Glucose ⇌ UDP-alpha-D-galactose  (chloroplast)
Subsystem: MetaCyc:UDP-alpha-D-galactose biosynthesis

1. UDPG epimerase, EC 5.1.3.2
   UDP-Glucose ⇌ UDP-alpha-D-galactose  (chloroplast)
Subsystem: UDP-galactose synthesis

1. glycerol 3-phosphate acyltransferase, EC 2.3.1.15
   sn-Glycerol 3-phosphate [chloroplast] + [FA0706] 16:0-acp [Hexadecanoyl-[acyl-carrier-protein]] [chloroplast] → holo-[acyl-carrier-protein] [chloroplast] + [GP1005] LPA(16:0/0:0) [chloroplastMembrane]
   Genes: H0E87_002548
   Evidence: PMID 16774646
2. glycerol 3-phosphate acyltransferase, EC 2.3.1.15
   sn-Glycerol 3-phosphate [chloroplast] + [FA0706] 18:1(9Z)-acp [Oleoyl-(acyl-carrier-protein)] [chloroplast] → holo-[acyl-carrier-protein] [chloroplast] + [GP1005] LPA(18:1(9Z)/0:0), prokaryotic [chloroplastMembrane]
   Genes: H0E87_002548
   Evidence: PMID 16774646
Subsystem: lysophosphatidic acid synthesis, chloroplast